EMBL GEMs Neisseria bacilliformis ATCC BAA 1200: Methionine Metabolism
Organism: Neisseria bacilliformis ATCC BAA 1200
21 reactions and 9 genes.
The model file names no subsystems; reactions are grouped by the subsystem or pathway that their identifiers have in BiGG, VMH, KEGG or MetaCyc, so a group may be only a fragment of its pathway.

1. Adenosylhomocysteinase, EC 3.3.1.1
   S-Adenosyl-L-homocysteine + H2O ⇌ Adenosine + L-Homocysteine  (cytosol)

2. Methionine synthase, EC 2.1.1.13
   5-Methyltetrahydrofolate + L-Homocysteine → H+ + L-Methionine + 5,6,7,8-Tetrahydrofolate  (cytosol)
   Genes: metE

3. Methionine adenosyltransferase, EC 2.5.1.6
   ATP + H2O + L-Methionine → S-Adenosyl-L-methionine + Phosphate + Diphosphate  (cytosol)
   Genes: metK

4. Methionine g lyase, EC 4.4.1.11
   H2O + L-Methionine → 2-Oxobutanoate + Ammonium + Methanethiol  (cytosol)
   Genes: H3L91_RS04975 or metZ

5. Methionine oxidation (spontaneous)
   Hydrogen peroxide + L-Methionine → H2O + L-Methionine Sulfoxide  (cytosol)
   Genes: none (spontaneous)

6. L-methionine-S-oxide reductase, EC 1.8.4.14
   L-Methionine Sulfoxide + Reduced thioredoxin → H2O + L-Methionine + Oxidized thioredoxin  (cytosol)
   Genes: msrAB

7. Methionine oxidation 2 (spontaneous)
   Hydrogen peroxide + L-Methionine → H2O + L-methionine-R-sulfoxide  (cytosol)
   Genes: none (spontaneous)

8. L-methionine-R-sulfoxide reductase, EC 1.8.4.14
   L-methionine-R-sulfoxide + Reduced thioredoxin → H2O + L-Methionine + Oxidized thioredoxin  (cytosol)
   Genes: msrAB

9. METS, EC 2.1.1.13
   5-Methyltetrahydrofolate + L-Homocysteine → L-Methionine + 5,6,7,8-Tetrahydrofolate  (cytosol)
   Genes: metE

10. S-adenosylhomocysteine nucleosidase, EC 3.2.2.9
   S-Adenosyl-L-homocysteine + H2O → Adenine + S-Ribosyl-L-homocysteine  (cytosol)
   Genes: H3L91_RS09400

11. S-ribosylhomocysteine cleavage enzyme, EC 4.4.1.21
   S-Ribosyl-L-homocysteine → 4,5-dihydroxy-2,3-pentanedione + L-Homocysteine  (cytosol)
   Genes: H3L91_RS09395

12. 4,5-dihydroxy-2,3-pentanedione cyclization (spontaneous)
   4,5-dihydroxy-2,3-pentanedione → H2O + 4-hydroxy-5-methyl-3(2H)-furanone  (cytosol)
   Genes: none (spontaneous)

13. Homoserine O trans acetylase, EC 2.3.1.31
   Acetyl-CoA + L-Homoserine ⇌ CoA + O Acetyl L homoserine  (cytosol)
   Genes: metX and metW

14. O acetylhomoserine  thiol  lyase, EC 2.5.1.49
   Hydrogen sulfide + O Acetyl L homoserine → Acetate + H+ + L-Homocysteine  (cytosol)
   Genes: H3L91_RS04975

15. Metb1, EC 2.5.1.48
   L-Cysteine + O Acetyl L homoserine → Acetate + L-Cystathionine + H+  (cytosol)
   Genes: H3L91_RS04975

16. Cystathionine g lyase, EC 4.4.1.1
   L-Cystathionine + H2O → 2-Oxobutanoate + L-Cysteine + Ammonium  (cytosol)
   Genes: H3L91_RS04975

17. O-succinylhomoserine lyase (L-cysteine), EC 2.5.1.48
   L-Cysteine + O-Succinyl-L-homoserine → L-Cystathionine + H+ + Succinate  (cytosol)
   Genes: H3L91_RS04975 or (H3L91_RS04975 and metZ)

18. Cystathionine b-lyase, EC 4.4.1.8
   L-Cystathionine + H2O → L-Homocysteine + Ammonium + Pyruvate  (cytosol)
   Genes: H3L91_RS04975

19. Homoserine O-succinyltransferase, EC 2.3.1.46
   L-Homoserine + Succinyl-CoA → CoA + O-Succinyl-L-homoserine  (cytosol)

20. O-succinylhomoserine lyase (H2S), EC 2.5.1.48
   Hydrogen sulfide + O-Succinyl-L-homoserine → H+ + L-Homocysteine + Succinate  (cytosol)
   Genes: H3L91_RS04975

21. O succinylhomoserine lyase  elimination   reversible, EC 4.2.99.9
   H2O + O-Succinyl-L-homoserine → 2-Oxobutanoate + H+ + Ammonium + Succinate  (cytosol)
   Genes: H3L91_RS04975 or (H3L91_RS04975 and metZ)